One subsystem of iJN1463_naringenin_corrected (SBGlab/introduccion_a_FLYCOP), a genome-scale metabolic model of Pseudomonas putida KT2440: 5 reactions and 1 gene.
The model file names no subsystems; reactions are grouped by the subsystem or pathway that their identifiers have in BiGG, VMH, KEGG or MetaCyc, so a group may be only a fragment of its pathway.

- H+ + O2 + NADPH + 2 Nonanone -> H2O + NADP+ + Heptyl acetate in the cytosol. Baeyer-villiger monooxygenase, encoded by PP_2805.
- H+ + O2 + NADPH + 2 Decanone -> H2O + NADP+ + Octyl acetate in the cytosol. Baeyer-villiger monooxygenase, encoded by PP_2805.
- H+ + O2 + NADPH + 3 Decanone -> H2O + NADP+ + 0.5 Heptyl propionate + 0.5 Ethyl octanoate in the cytosol. Baeyer-villiger monooxygenase, encoded by PP_2805.
- H+ + O2 + NADPH + 4 Decanone -> H2O + NADP+ + Hexyl butirate in the cytosol. Baeyer-villiger monooxygenase, encoded by PP_2805.
- H+ + O2 + NADPH + 2 Undecanone -> H2O + NADP+ + 0.78 Nonyl acetate + 0.22 Methyl decanoate in the cytosol. Baeyer-villiger monooxygenase, encoded by PP_2805.

Subsystem: Aliphatic open-chain ketones metabolism